Model Exported from COBRA Toolbox (hongzhonglu/yeast_GEM_multi_omics_analysis): Beta-alanine metabolism
Organism: Saccharomyces cerevisiae S288C
4 reactions and 3 genes.

- 3-aminopropanal + H2O + NAD => beta-alanine + 2 H+ + NADH in the cytoplasm. aldehyde dehydrogenase (3-aminopropanal, NAD), encoded by HFD1 or ALD3 or ALD2.
- 2-oxoglutarate + beta-alanine <=> L-glutamate + 3-oxopropanoate in the cytoplasm. beta-alanine:2-oxoglutarate aminotransferase, no gene assigned. metabolites observed in metabolomics data (PR #156)
- coenzyme A + NAD + 3-oxopropanoate => acetyl-CoA + carbon dioxide + NADH in the cytoplasm. 3-Oxopropanoate:NAD+ oxidoreductase (decarboxylating, CoA-acetylating), no gene assigned. metabolites observed in metabolomics data (PR #156)
- coenzyme A + NADP(+) + 3-oxopropanoate => acetyl-CoA + carbon dioxide + NADPH in the cytoplasm. 3-Oxopropanoate:NADP+ oxidoreductase (decarboxylating, CoA-acetylating), no gene assigned. metabolites observed in metabolomics data (PR #156)

Genes: HFD1, ALD3, ALD2